blankName (saracardoso/Metabolic_Models): Beta oxidation of poly-unsaturated fatty acids (mitochondrial)
Organism: Homo sapiens
22 reactions and 11 genes.

- 3-oxo-10(R)-hydroxy-octadeca-(6E,8E,12Z)-trienoate + CoA -> 8(R)-hydroxy-hexadeca-(4E,6E,10Z)-trienoate + acetyl-CoA in the mitochondria. MAR01174 (EC 2.3.1.16, 1.1.1.211), encoded by HADHA and HADHB and ACAA2. PMID 11356170.
- 8(R)-hydroxy-hexadeca-(4E,6E,10Z)-trienoate + O2 -> 8(R)-hydroxy-hexadeca-(2E,4E,6E,10Z)-tetraenoate + H2O2 in the mitochondria. MAR01175 (EC 1.3.3.6), encoded by ACOX3 or ACOX1. PMID 11356170.
- 8(R)-hydroxy-hexadeca-(2E,4E,6E,10Z)-tetraenoate + H+ + NADPH -> 8(R)-hydroxy-hexadeca-(2E,6E,10Z)-trienoate + NADP+ in the mitochondria. MAR01176 (EC 1.3.1.34), encoded by DECR1 or DECR2. PMID 11356170.
- 8(R)-hydroxy-hexadeca-(2E,6E,10Z)-trienoate + H2O -> 3(S),8(R)-dihydroxy-(6E,10Z)-hexadecadienoate in the mitochondria. MAR01177 (EC 4.2.1.17), encoded by HADHA and EHHADH and ECHS1. PMID 11356170.
- 3(S),8(R)-dihydroxy-(6E,10Z)-hexadecadienoate + NAD+ -> 3-oxo-8(R)-hydroxy-hexadeca-(6E,10Z)-dienoate + H+ + NADH in the mitochondria. MAR01178 (EC 1.1.1.35, 1.1.1.211), encoded by HSD17B10 and HADHA and HADH. PMID 11356170.
- 3-oxo-8(R)-hydroxy-hexadeca-(6E,10Z)-dienoate + CoA -> 6(R)-hydroxy-tetradeca-(4E,8Z)-dienoate + acetyl-CoA in the mitochondria. MAR01179 (EC 2.3.1.16, 1.1.1.211), encoded by HADHA and HADHB and ACAA2. PMID 11356170.
- 6(R)-hydroxy-tetradeca-(4E,8Z)-dienoate + O2 -> 6(R)-hydroxy-tetradeca-(2E,4E,8Z)-trienoate + H2O2 in the mitochondria. MAR01180 (EC 1.3.3.6), encoded by ACOX3 or ACOX1. PMID 11356170.
- 6(R)-hydroxy-tetradeca-(2E,4E,8Z)-trienoate + H+ + NADPH <-> 6(R)-hydroxy-tetradeca-(2E,8Z)-dienoate + NADP+ in the mitochondria. MAR01181 (EC 1.3.1.34), encoded by DECR1 or DECR2. PMID 11356170.
- 6(R)-hydroxy-tetradeca-(2E,8Z)-dienoate + H2O -> 3(S),6(R)-dihydroxy-tetradec-(8Z)-enoate in the mitochondria. MAR01182 (EC 4.2.1.17), encoded by HADHA and EHHADH and ECHS1. PMID 11356170.
- 3(S),6(R)-dihydroxy-tetradec-(8Z)-enoate + NAD+ -> 3-oxo-6(R)-hydroxy-tetradec-8-cis-enoate + H+ + NADH in the mitochondria. MAR01183 (EC 1.1.1.35, 1.1.1.211), encoded by HSD17B10 and HADHA and HADH. PMID 11356170.
- 3-oxo-6(R)-hydroxy-tetradec-8-cis-enoate + CoA -> 4(R)-hydroxy-dodec-(6Z)-enoate + acetyl-CoA in the mitochondria. MAR01184 (EC 2.3.1.16, 1.1.1.211), encoded by HADHA and HADHB and ACAA2. PMID 11356170.
- 3-oxo-8(S)-hydroxy-hexadeca-(6E,10Z)-dienoate + CoA <-> 6(S)-hydroxy-tetradeca-(4E,8Z)-dienoate + acetyl-CoA in the mitochondria. MAR01221 (EC 2.3.1.16, 1.1.1.211), encoded by HADHA and HADHB and ACAA2. PMID 11356170.
- 6(S)-hydroxy-tetradeca-(4E,8Z)-dienoate + O2 -> 6(S)-hydroxy-tetradeca-(2E,4E,8Z)-trienoate + H2O2 in the mitochondria. MAR01223 (EC 1.3.3.6), encoded by ACOX3 or ACOX1. PMID 11356170.
- 6(S)-hydroxy-tetradeca-(2E,4E,8Z)-trienoate + H+ + NADPH <-> 6(S)-hydroxy-tetradeca-(2E,8Z)-dienoate + NADP+ in the mitochondria. MAR01222 (EC 1.3.1.34), encoded by DECR1 or DECR2. PMID 11356170.
- 6(S)-hydroxy-tetradeca-(2E,8Z)-dienoate + H2O -> 3(S),6(S)-dihydroxy-tetradec-(8Z)-enoate in the mitochondria. MAR01224 (EC 4.2.1.17), encoded by HADHA and EHHADH and ECHS1. PMID 11356170.
- 3(S),6(S)-dihydroxy-tetradec-(8Z)-enoate + NAD+ -> 3-oxo-6(S)-hydroxy-tetradec-(8Z)-enoate + H+ + NADH in the mitochondria. MAR01225 (EC 1.1.1.35, 1.1.1.211), encoded by HSD17B10 and HADHA and HADH. PMID 11356170.
- 3-oxo-6(S)-hydroxy-tetradec-(8Z)-enoate + CoA -> 4(S)-hydroxy-dodec-(6Z)-enoate + acetyl-CoA in the mitochondria. MAR01226 (EC 2.3.1.16, 1.1.1.211), encoded by HADHA and HADHB and ACAA2. PMID 11356170.
- 3-oxo-10(S)-hydroxy-octadeca-(6E,8E,12Z)-trienoate + CoA -> 8(S)-hydroxy-hexadeca-(4E,6E,10Z)-trienoate + acetyl-CoA in the mitochondria. MAR01216 (EC 2.3.1.16, 1.1.1.211), encoded by HADHA and HADHB and ACAA2. PMID 11356170.
- 8(S)-hydroxy-hexadeca-(4E,6E,10Z)-trienoate + O2 -> 8(S)-hydroxy-hexadeca-(2E,4E,6E,10Z)-tetraenoate + H2O2 in the mitochondria. MAR01217 (EC 1.3.3.6), encoded by ACOX3 or ACOX1. PMID 11356170.
- 8(S)-hydroxy-hexadeca-(2E,4E,6E,10Z)-tetraenoate + H+ + NADPH -> 8(S)-hydroxy-hexadeca-(2E,6E,10Z)-trienoate + NADP+ in the mitochondria. MAR01218 (EC 1.3.1.34), encoded by DECR1 or DECR2. PMID 11356170.
- 3(S),8(S)-dihydroxy-(6E,10Z)-hexadecadienoate <-> 8(S)-hydroxy-hexadeca-(2E,6E,10Z)-trienoate + H2O in the mitochondria. MAR01219 (EC 4.2.1.17), encoded by HADHA and EHHADH and ECHS1. PMID 11356170.
- 3(S),8(S)-dihydroxy-(6E,10Z)-hexadecadienoate + NAD+ <-> 3-oxo-8(S)-hydroxy-hexadeca-(6E,10Z)-dienoate + H+ + NADH in the mitochondria. MAR01220 (EC 1.1.1.35, 1.1.1.211), encoded by HSD17B10 and HADHA and HADH. PMID 11356170.

Genes: HADHA, HADHB, ACAA2, ACOX3, ACOX1, DECR1, DECR2, EHHADH, ECHS1, HSD17B10, HADH